Pathway: Glycerophospholipid metabolism - Escherichia coli APEC O78 (APEC)
KEGG pathway ecoa00564
Organism: Escherichia coli APEC O78 (APEC) (Prokaryotes > Bacteria > Enterobacteria > Escherichia)
Derived from the reference map by orthology, which does not show that the pathway is active here.
Class: Metabolism > Lipid metabolism

Phosphatidylethanolamine (PE) biosynthesis, PA => PS => PE (module M00093, complete in this genome):
1. Phosphatidate => CDP-diacylglycerol. CTP + Phosphatidate <=> Diphosphate + CDP-diacylglycerol (R01799, EC 2.7.7.41). Catalysed by phosphatidate cytidylyltransferase: APECO78_04305, APECO78_10755.
2. CDP-diacylglycerol => Phosphatidylserine. CDP-diacylglycerol + L-Serine <=> CMP + Phosphatidylserine (R01800, EC 2.7.8.8). Catalysed by CDP-diacylglycerol---serine O-phosphatidyltransferase: APECO78_16670.
3. Phosphatidylserine => Phosphatidylethanolamine. Phosphatidylserine <=> Phosphatidylethanolamine + CO2 (R02055, EC 4.1.1.65). Catalysed by phosphatidylserine decarboxylase: APECO78_01745.

Further reactions:
- 1,2-Diacyl-sn-glycerol => Phosphatidate. ATP + 1,2-Diacyl-sn-glycerol <=> ADP + Phosphatidate (R02240, EC 2.7.1.107). Catalysed by diacylglycerol kinase (ATP): APECO78_01030.
- Phosphatidylcholine => 1-Acyl-sn-glycero-3-phosphocholine. Phosphatidylcholine + H2O <=> 1-Acyl-sn-glycero-3-phosphocholine + Fatty acid (R01315, EC 3.1.1.4). Catalysed by phospholipase A1/A2: APECO78_22935.
- Phosphatidylcholine => 2-Acyl-sn-glycero-3-phosphocholine. Phosphatidylcholine + H2O <=> 2-Acyl-sn-glycero-3-phosphocholine + Fatty acid (R01316, EC 3.1.1.32). Catalysed by phospholipase A1/A2: APECO78_22935.
- sn-Glycero-3-phosphocholine => sn-Glycerol 3-phosphate + Choline. sn-Glycero-3-phosphocholine + H2O <=> Choline + sn-Glycerol 3-phosphate (R01030, EC 3.1.4.46). Catalysed by glycerophosphoryl diester phosphodiesterase: glpQ (APECO78_15030), ugpQ (APECO78_21015).
- sn-Glycerol 3-phosphate <=> Glycerone phosphate. sn-Glycerol 3-phosphate + NAD+ <=> Glycerone phosphate + NADH + H+ (R00842, EC 1.1.1.94). Catalysed by glycerol-3-phosphate dehydrogenase (NAD(P)+): APECO78_21885.
- 1-Acyl-sn-glycerol 3-phosphate => Phosphatidate. Phosphatidate + CoA <=> 1-Acyl-sn-glycerol 3-phosphate + Acyl-CoA (R02241, EC 2.3.1.51). Catalysed by 1-acyl-sn-glycerol-3-phosphate acyltransferase: APECO78_18870.
- sn-Glycerol 3-phosphate <=> Glycerone phosphate. sn-Glycerol 3-phosphate + NADP+ <=> Glycerone phosphate + NADPH + H+ (R00844, EC 1.1.1.94). Catalysed by glycerol-3-phosphate dehydrogenase (NAD(P)+): APECO78_21885.
- sn-Glycerol 3-phosphate <=> Glycerone phosphate. sn-Glycerol 3-phosphate + FAD <=> Glycerone phosphate + FADH2 (R00848, EC 1.1.5.3). Catalysed by glycerol-3-phosphate dehydrogenase: APECO78_15040, APECO78_20915; glycerol-3-phosphate dehydrogenase subunit B: APECO78_15045; glycerol-3-phosphate dehydrogenase subunit C: glpC (APECO78_15050).
- sn-Glycerol 3-phosphate => 1-Acyl-sn-glycerol 3-phosphate. sn-Glycerol 3-phosphate + Acyl-CoA <=> 1-Acyl-sn-glycerol 3-phosphate + CoA (R00851, EC 2.3.1.15). Catalysed by glycerol-3-phosphate O-acyltransferase: APECO78_01025.
- sn-Glycerol 3-phosphate => 1-Acyl-sn-glycerol 3-phosphate. Acyl phosphate + sn-Glycerol 3-phosphate <=> 1-Acyl-sn-glycerol 3-phosphate + Orthophosphate (R12241, EC 2.3.1.275). Catalysed by acyl phosphate:glycerol-3-phosphate acyltransferase: APECO78_19105.
- Phosphatidylserine => 2-Acyl-sn-glycero-3-phosphoserine. Phosphatidylserine + H2O <=> 2-Acyl-sn-glycero-3-phosphoserine + Fatty acid (R04034, EC 3.1.1.32). Catalysed by phospholipase A1/A2: APECO78_22935.
- Ethanolamine <=> Acetaldehyde. Ethanolamine <=> Acetaldehyde + Ammonia (R00749, EC 4.3.1.7). Catalysed by ethanolamine ammonia-lyase large subunit: APECO78_15935; ethanolamine ammonia-lyase small subunit: APECO78_15930; ethanolamine utilization protein EutA: eutA (APECO78_15945).
- Phosphatidylethanolamine => 1-Acyl-sn-glycero-3-phosphoethanolamine. Phosphatidylethanolamine + H2O <=> 1-Acyl-sn-glycero-3-phosphoethanolamine + Fatty acid (R02053, EC 3.1.1.4). Catalysed by phospholipase A1/A2: APECO78_22935.
- sn-Glycero-3-phosphoethanolamine => Ethanolamine + sn-Glycerol 3-phosphate. sn-Glycero-3-phosphoethanolamine + H2O <=> Ethanolamine + sn-Glycerol 3-phosphate (R01470, EC 3.1.4.46). Catalysed by glycerophosphoryl diester phosphodiesterase: glpQ, ugpQ.
- Phosphatidylethanolamine => 2-Acyl-sn-glycero-3-phosphoethanolamine. Phosphatidylethanolamine + H2O <=> 2-Acyl-sn-glycero-3-phosphoethanolamine + Fatty acid (R02054, EC 3.1.1.32). Catalysed by phospholipase A1/A2: APECO78_22935.
- 2-Acyl-sn-glycero-3-phosphoethanolamine => Phosphatidylethanolamine. Acyl-[acyl-carrier protein] + 2-Acyl-sn-glycero-3-phosphoethanolamine <=> Acyl-carrier protein + Phosphatidylethanolamine (R04864, EC 2.3.1.40). Catalysed by acyl-[acyl-carrier-protein]-phospholipid O-acyltransferase / long-chain-fatty-acid--[acyl-carrier-protein] ligase: APECO78_17790.
- CDP-diacylglycerol => Phosphatidate. CDP-diacylglycerol + H2O <=> CMP + Phosphatidate (R01797, EC 3.6.1.26). Catalysed by CDP-diacylglycerol pyrophosphatase: APECO78_00345.
- CDP-diacylglycerol => Phosphatidylglycerophosphate. CDP-diacylglycerol + sn-Glycerol 3-phosphate <=> CMP + Phosphatidylglycerophosphate (R01801, EC 2.7.8.5). Catalysed by CDP-diacylglycerol---glycerol-3-phosphate 3-phosphatidyltransferase: APECO78_13340.
- Phosphatidylglycerophosphate => Phosphatidylglycerol. Phosphatidylglycerophosphate + H2O <=> Phosphatidylglycerol + Orthophosphate (R02029, EC 3.1.3.27). Catalysed by phosphatidylglycerophosphatase A: APECO78_05600; phosphatidylglycerophosphatase B: APECO78_10260; phosphatidylglycerophosphatase C: APECO78_16530.
- Phosphatidylglycerol => Cardiolipin. 2 Phosphatidylglycerol <=> Cardiolipin + Glycerol (R07390, EC 2.7.8.-). Catalysed by cardiolipin synthase A/B: APECO78_07615, APECO78_10105.
- Phosphatidylglycerol => Cardiolipin. Phosphatidylglycerol + Phosphatidylethanolamine <=> Cardiolipin + Ethanolamine (R11062, EC 2.7.8.-). Catalysed by cardiolipin synthase C: APECO78_09200.

Other genes on the map:
- APECO78_22955: lysophospholipase L2 [K01048; EC 3.1.1.5]

Compounds on the reference map, across all species:
Acyl-CoA; L-Serine; Acetaldehyde; sn-Glycerol 3-phosphate; Glycerone phosphate; Choline; Phosphatidylcholine; Ethanolamine; CDP-diacylglycerol; CDP-choline; Phosphatidylglycerol; Ethanolamine phosphate; Phosphatidylethanolamine; Phosphatidate; CDP-glycerol; CDP-ethanolamine; Choline phosphate; sn-Glycerol 1-phosphate; 1,2-Diacyl-sn-glycerol; sn-Glycero-3-phosphocholine; 1-Acyl-sn-glycerol 3-phosphate; 1-Phosphatidyl-D-myo-inositol; N-Methylethanolamine phosphate; sn-Glycero-3-phosphoethanolamine; Phosphatidyl-N-methylethanolamine; Acetylcholine; Phosphatidylserine; Acylglycerone phosphate; 1-Acylglycerophosphoinositol; L-Serine-phosphoethanolamine; Phosphatidylglycerophosphate; 2-Acyl-sn-glycerol 3-phosphate; 1-Acyl-sn-glycero-3-phosphocholine; 2-Acyl-sn-glycero-3-phosphocholine; Phosphatidyl-N-dimethylethanolamine; 1-Acyl-sn-glycero-3-phosphoethanolamine; 3-(O-Geranylgeranyl)-sn-glycerol 1-phosphate; 2,3-Bis-(O-geranylgeranyl)-sn-glycerol 1-phosphate; 2-Acyl-sn-glycero-3-phosphoethanolamine; 2-Acyl-sn-glycero-3-phosphoserine; Aminoacyl-phosphatidylglycerol; Cardiolipin; Triethanolamine; Diethanolamine; Phosphodimethylethanolamine; CDP-2,3-bis-(O-geranylgeranyl)-sn-glycerol; 1-Acyl-sn-glycero-3-phosphoserine; 1-Acyl-sn-glycero-3-phosphoglycerol; Monolysocardiolipin; Diacylglycerylhomoserine; Diacylglyceryl-N,N,N-trimethylhomoserine; 2,3-Bis-(O-geranylgeranyl)-sn-glycero-1-phospho-L-serine; 2,3-Bis-(O-phytanyl)-sn-glycerol 1-phosphate; Heptaprenylglyceryl phosphate; Heptaprenylglycerol; Diacetylheptaprenylglycerol

Modules complete in this genome:
- Phosphatidylethanolamine (PE) biosynthesis, PA => PS => PE (M00093)

Related pathways:
- Glycolysis / Gluconeogenesis; Glycine, serine and threonine metabolism; Glycerolipid metabolism; Inositol phosphate metabolism; Ether lipid metabolism; Pyruvate metabolism
